Cardiolipin Biosynthesis CL(i-12:0/i-16:0/i-15:0/a-17:0)[rac] (SMP0569023)

Organism: Bos taurus
Category: Metabolite Pathway / Metabolic
Propagated by homology from SMP0442712

Description
Cardiolipin (CL) is an important component of the inner mitochondrial membrane where it constitutes about 20% of the total lipid composition. It is essential for the optimal function of numerous enzymes that are involved in mitochondrial energy metabolism (Wikipedia). Cardiolipin biosynthesis occurs mainly in the mitochondria, but there also exists an alternative synthesis route for CDP-diacylglycerol that takes place in the endoplasmic reticulum. This second route may supplement this pathway. All membrane-localized enzymes are coloured dark green in the image. First, dihydroxyacetone phosphate (or glycerone phosphate) from glycolysis is used by the cytosolic enzyme glycerol-3-phosphate dehydrogenase [NAD(+)] to synthesize sn-glycerol 3-phosphate. Second, the mitochondrial outer membrane enzyme glycerol-3-phosphate acyltransferase esterifies an acyl-group to the sn-1 position of sn-glycerol 3-phosphate to form 1-acyl-sn-glycerol 3-phosphate (lysophosphatidic acid or LPA). Third, the enzyme 1-acyl-sn-glycerol-3-phosphate acyltransferase converts LPA into phosphatidic acid (PA or 1,2-diacyl-sn-glycerol 3-phosphate) by esterifying an acyl-group to the sn-2 position of the glycerol backbone. PA is then transferred to the inner mitochondrial membrane to continue cardiolipin synthesis. Fourth, magnesium-dependent phosphatidate cytidylyltransferase catalyzes the conversion of PA into CDP-diacylglycerol. Fifth, CDP-diacylglycerol--glycerol-3-phosphate 3-phosphatidyltransferase synthesizes phosphatidylglycerophosphate (PGP). Sixth, phosphatidylglycerophosphatase and protein-tyrosine phosphatase dephosphorylates PGP to form phosphatidylglycerol (PG). Last, cardiolipin synthase catalyzes the synthesis of cardiolipin by transferring a phosphatidyl group from a second CDP-diacylglycerol to PG. It requires a divalent metal cation cofactor.

Reactions among these elements
1. Dihydroxyacetone phosphate + NADH => Glycerol 3-phosphate + NAD; catalyst: Glycerol-3-phosphate dehydrogenase [NAD(+)], cytoplasmic (GPD1)
2. Isododecanoyl-CoA + Glycerol 3-phosphate => Coenzyme A + LysoPA(i-12:0/0:0); catalyst: Glycerol-3-phosphate acyltransferase
3. LysoPA(i-12:0/0:0) + Isohexadecanoyl-CoA => PA(i-12:0/i-16:0) + Coenzyme A; catalyst: 1-Acyl-sn-glycerol-3-phosphate acyltransferase epsilon
4. Cytidine triphosphate + PA(i-12:0/i-16:0) => Pyrophosphate + CDP-DG(i-12:0/i-16:0); catalyst: Phosphatidate cytidylyltransferase 2
5. CDP-DG(i-12:0/i-16:0) + Glycerol 3-phosphate => PGP(i-12:0/i-16:0) + Cytidine monophosphate; catalyst: CDP-diacylglycerol--glycerol-3-phosphate 3-phosphatidyltransferase, mitochondrial

Proteins
Glycerol-3-phosphate dehydrogenase [NAD(+)], cytoplasmic (GPD1, Q5EA88); Glycerol-3-phosphate dehydrogenase [NAD(+)], cytoplasmic (GPD1, Q2HJE6); Phosphatidate cytidylyltransferase 2 (CDS2, A0JNC1); CDP-diacylglycerol--glycerol-3-phosphate 3-phosphatidyltransferase, mitochondrial (PGS1, Q2KJ28); Glycerol-3-phosphate acyltransferase; 1-Acyl-sn-glycerol-3-phosphate acyltransferase epsilon; Phosphatidylglycerophosphatase and protein-tyrosine phosphatase 1; Cardiolipin synthase

Genes in the diagram
GPAM, AGPAT4, PTPMT1, CRLS1

Metabolites
CDP-DG(i-12:0/i-16:0); CDP-DG(i-15:0/a-17:0); Coenzyme A; Cytidine monophosphate; Cytidine triphosphate; Dihydroxyacetone phosphate; Glycerol 3-phosphate; Hydrogen Ion; Isododecanoyl-CoA; Isohexadecanoyl-CoA; LysoPA(i-12:0/0:0); NAD; NADH; PA(i-12:0/i-16:0); PG(16:0/16:0); PGP(i-12:0/i-16:0); Phosphate; Pyrophosphate; Water

References
PMID 16305752, PMID 16276094, PMID 19393038